Leptolyngbya_sp.O-77 (paromita98/RECONSTRUCTION-OF-GENOME-SCALE-METABOLIC-MODEL): L-leucine degradation IV (Stickland reaction)
Organism: an organism or community that the file does not name
3 reactions and 1 gene.

1. L-Leucine:2-oxoglutarate aminotransferase (rxn00806_c0), EC 2.6.1.42
   2-Oxoglutarate + L-Leucine ⇌ L-Glutamate + 4MOP  (cytosol)
   Genes: NZ_AP017367_1_1129919_1129038
   KEGG R01090; MetaNetX MNXR96229

2. L-Valine:2-oxoglutarate aminotransferase (rxn00903_c0), EC 2.6.1.42
   2-Oxoglutarate + L-Valine ⇌ L-Glutamate + 3-Methyl-2-oxobutanoate  (cytosol)
   Genes: NZ_AP017367_1_1129919_1129038
   KEGG R01214; MetaNetX MNXR96230

3. L-Isoleucine:2-oxoglutarate aminotransferase (rxn01575_c0), EC 2.6.1.42
   2-Oxoglutarate + L-Isoleucine ⇌ L-Glutamate + 3MOP  (cytosol)
   Genes: NZ_AP017367_1_1129919_1129038
   KEGG R02199; MetaNetX MNXR96228